Starch and sucrose metabolism in Chlamydia trachomatis IU888
Subsystem of 1260223.3 (emmamglass/PATHGENN), a genome-scale metabolic model of Chlamydia trachomatis IU888. It holds 3 reactions and 4 genes.
The model file names no subsystems; reactions are grouped by the subsystem or pathway that their identifiers have in BiGG, VMH, KEGG or MetaCyc, so a group may be only a fragment of its pathway.
Identifiers like pcu:PC_RS01605 are KEGG genes, often of other species, which seem to stand in for this genome's matching genes.

1. beta-D-Glucose 1-phosphate 1,6-phosphomutase (rxn01967_c), EC 5.4.2.6
   beta-D-Glucose 1-phosphate <-> beta-D-Glucose 6-phosphate  (cytosol)
   Genes: pcu:PC_RS01605

2. 1,4-alpha-D-Glucan:orthophosphate alpha-D-glucosyltransferase (rxn31426_c), EC 2.4.1.1
   Glucose-1-phosphate + Amylose <-> Starch + Phosphate  (cytosol)
   Genes: ctg:E11023_00455 or ctg:E11023_01280

3. Adenosine Diphosphate Glucose Pyrophosphorylase (rxn19776_c), EC 2.7.7.27
   ATP + Glucose-1-phosphate -> ADPglucose + PPi  (cytosol)
   Genes: ctr:CT_489

Genes: pcu:PC_RS01605, ctg:E11023_00455, ctg:E11023_01280, ctr:CT_489